Pathway: Biosynthesis of amino acids - Prochlorococcus marinus MIT 9313
KEGG pathway pmt01230
Organism: Prochlorococcus marinus MIT 9313 (Prokaryotes > Bacteria > Cyanobacteriota > Prochlorococcus)
Projected from a reference pathway through KEGG orthologs, so not all of it need apply to this organism.
Class: Pathway map

This map presents a modular architecture of the biosynthesis pathways of twenty amino acids, which may be viewed as consisting of the core part and its extensions. The core part is the KEGG module for conversion of three-carbon compounds from glyceraldehyde-3P to pyruvate, together with the pathways around serine and glycine. This KEGG module is the most conserved one in the KEGG MODULE database and is found in almost all the completely sequenced genomes. The extensions are the pathways containing the reaction modules RM001, RM033, RM032, and RM002 for biosynthesis of branched-chain amino acids (left) and basic amino acids (bottom), and the pathways for biosynthesis of histidine and aromatic amino acids (top right). It is interesting to note that the so-called essential amino acids that cannot be synthesized in human and other organisms generally appear in these extensions. Furthermore, the bottom extension of basic amino acids appears to be most divergent containing multiple pathways for lysine biosynthesis and multiple gene sets for arginine biosynthesis.

Valine/isoleucine biosynthesis, pyruvate => valine / 2-oxobutanoate => isoleucine (module M00019, complete in this genome):
1) Pyruvate => (S)-2-Acetolactate. (S)-2-Acetolactate + CO2 <=> 2 Pyruvate (R00226, EC 2.2.1.6). Catalysed by acetolactate synthase I/II/III large subunit: PMT_1239; acetolactate synthase I/III small subunit: PMT_1176.
2) (S)-2-Acetolactate <=> 3-Hydroxy-3-methyl-2-oxobutanoic acid (R05071, EC 1.1.1.86). Catalysed by ketol-acid reductoisomerase: PMT_0313.
3) 3-Hydroxy-3-methyl-2-oxobutanoic acid => (R)-2,3-Dihydroxy-3-methylbutanoate. (R)-2,3-Dihydroxy-3-methylbutanoate + NADP+ <=> 3-Hydroxy-3-methyl-2-oxobutanoic acid + NADPH + H+ (R04440, EC 1.1.1.86). Catalysed by ketol-acid reductoisomerase: PMT_0313.
  Alternative to steps 2-3: (S)-2-Acetolactate => (R)-2,3-Dihydroxy-3-methylbutanoate. (R)-2,3-Dihydroxy-3-methylbutanoate + NADP+ <=> (S)-2-Acetolactate + NADPH + H+ (R04439, EC 1.1.1.86). Catalysed by ketol-acid reductoisomerase: PMT_0313.
4) (R)-2,3-Dihydroxy-3-methylbutanoate => 3-Methyl-2-oxobutanoic acid. (R)-2,3-Dihydroxy-3-methylbutanoate <=> 3-Methyl-2-oxobutanoic acid + H2O (R04441, EC 4.2.1.9). Catalysed by dihydroxy-acid dehydratase: PMT_0560.
5) 3-Methyl-2-oxobutanoic acid <=> L-Valine. L-Valine + 2-Oxoglutarate <=> 3-Methyl-2-oxobutanoic acid + L-Glutamate (R01214, EC 2.6.1.42). Catalysed by branched-chain amino acid aminotransferase: PMT_0728.
6) New starting compound: 2-Oxobutanoate => (S)-2-Aceto-2-hydroxybutanoate. Pyruvate + 2-Oxobutanoate <=> (S)-2-Aceto-2-hydroxybutanoate + CO2 (R08648, EC 2.2.1.6). Catalysed by acetolactate synthase I/II/III large subunit: PMT_1239; acetolactate synthase I/III small subunit: PMT_1176.
7) (S)-2-Aceto-2-hydroxybutanoate <=> (R)-3-Hydroxy-3-methyl-2-oxopentanoate (R05069, EC 1.1.1.86). Catalysed by ketol-acid reductoisomerase: PMT_0313.
8) (R)-3-Hydroxy-3-methyl-2-oxopentanoate => (R)-2,3-Dihydroxy-3-methylpentanoate. (R)-2,3-Dihydroxy-3-methylpentanoate + NADP+ <=> (R)-3-Hydroxy-3-methyl-2-oxopentanoate + NADPH + H+ (R05068, EC 1.1.1.86). Catalysed by ketol-acid reductoisomerase: PMT_0313.
9) (R)-2,3-Dihydroxy-3-methylpentanoate => (S)-3-Methyl-2-oxopentanoic acid. (R)-2,3-Dihydroxy-3-methylpentanoate <=> (S)-3-Methyl-2-oxopentanoic acid + H2O (R05070, EC 4.2.1.9). Catalysed by dihydroxy-acid dehydratase: PMT_0560.
10) (S)-3-Methyl-2-oxopentanoic acid <=> L-Isoleucine. L-Isoleucine + 2-Oxoglutarate <=> (S)-3-Methyl-2-oxopentanoic acid + L-Glutamate (R02199, EC 2.6.1.42). Catalysed by branched-chain amino acid aminotransferase: PMT_0728.

Lysine biosynthesis, DAP aminotransferase pathway, aspartate => lysine (module M00527, complete in this genome):
1) L-Aspartate => 4-Phospho-L-aspartate. ATP + L-Aspartate <=> ADP + 4-Phospho-L-aspartate (R00480, EC 2.7.2.4). Catalysed by aspartate kinase: PMT_0073.
2) 4-Phospho-L-aspartate => L-Aspartate 4-semialdehyde. L-Aspartate 4-semialdehyde + Orthophosphate + NADP+ <=> 4-Phospho-L-aspartate + NADPH + H+ (R02291, EC 1.2.1.11). Catalysed by aspartate-semialdehyde dehydrogenase: PMT_0064.
3) L-Aspartate 4-semialdehyde => (2S,4S)-4-Hydroxy-2,3,4,5-tetrahydrodipicolinate. L-Aspartate 4-semialdehyde + Pyruvate <=> (2S,4S)-4-Hydroxy-2,3,4,5-tetrahydrodipicolinate + H2O (R10147, EC 4.3.3.7). Catalysed by 4-hydroxy-tetrahydrodipicolinate synthase: PMT_0065.
4) (2S,4S)-4-Hydroxy-2,3,4,5-tetrahydrodipicolinate => 2,3,4,5-Tetrahydrodipicolinate. 2,3,4,5-Tetrahydrodipicolinate + NAD+ + H2O <=> (2S,4S)-4-Hydroxy-2,3,4,5-tetrahydrodipicolinate + NADH + H+ (R04198, EC 1.17.1.8). Catalysed by 4-hydroxy-tetrahydrodipicolinate reductase: PMT_0814. Alternatively: 2,3,4,5-Tetrahydrodipicolinate + NADP+ + H2O <=> (2S,4S)-4-Hydroxy-2,3,4,5-tetrahydrodipicolinate + NADPH + H+ (R04199, EC 1.17.1.8). Catalysed by 4-hydroxy-tetrahydrodipicolinate reductase: PMT_0814.
5) 2,3,4,5-Tetrahydrodipicolinate => LL-2,6-Diaminoheptanedioate. LL-2,6-Diaminoheptanedioate + 2-Oxoglutarate <=> 2,3,4,5-Tetrahydrodipicolinate + L-Glutamate + H2O (R07613, EC 2.6.1.83). Catalysed by LL-diaminopimelate aminotransferase: PMT_1791.
6) LL-2,6-Diaminoheptanedioate <=> meso-2,6-Diaminoheptanedioate (R02735, EC 5.1.1.7). Catalysed by diaminopimelate epimerase: PMT_0716.
7) meso-2,6-Diaminoheptanedioate => L-Lysine. meso-2,6-Diaminoheptanedioate <=> L-Lysine + CO2 (R00451, EC 4.1.1.20). Catalysed by diaminopimelate decarboxylase: PMT_1059.

Glycolysis, core module involving three-carbon compounds (module M00002, complete in this genome):
1) Glycerone phosphate <=> D-Glyceraldehyde 3-phosphate. D-Glyceraldehyde 3-phosphate <=> Glycerone phosphate (R01015, EC 5.3.1.1). Catalysed by triosephosphate isomerase (TIM): PMT_0817.
2) D-Glyceraldehyde 3-phosphate <=> 3-Phospho-D-glyceroyl phosphate. D-Glyceraldehyde 3-phosphate + Orthophosphate + NAD+ <=> 3-Phospho-D-glyceroyl phosphate + NADH + H+ (R01061, EC 1.2.1.59). Catalysed by glyceraldehyde-3-phosphate dehydrogenase (NAD(P)+) (phosphorylating): PMT_0028. Alternatively: D-Glyceraldehyde 3-phosphate + Orthophosphate + NADP+ <=> 3-Phospho-D-glyceroyl phosphate + NADPH + H+ (R01063, EC 1.2.1.59). Catalysed by glyceraldehyde-3-phosphate dehydrogenase (NAD(P)+) (phosphorylating): PMT_0028.
3) 3-Phospho-D-glyceroyl phosphate <=> 3-Phospho-D-glycerate. ATP + 3-Phospho-D-glycerate <=> ADP + 3-Phospho-D-glyceroyl phosphate (R01512, EC 2.7.2.3). Catalysed by phosphoglycerate kinase: PMT_2106.
4) 3-Phospho-D-glycerate <=> 2-Phospho-D-glycerate. 2-Phospho-D-glycerate <=> 3-Phospho-D-glycerate (R01518, EC 5.4.2.12). Catalysed by 2,3-bisphosphoglycerate-independent phosphoglycerate mutase: PMT_1446.
5) 2-Phospho-D-glycerate <=> Phosphoenolpyruvate. 2-Phospho-D-glycerate <=> Phosphoenolpyruvate + H2O (R00658, EC 4.2.1.11). Catalysed by enolase 1/2/3: PMT_2083.
6) Phosphoenolpyruvate => Pyruvate. ATP + Pyruvate <=> ADP + Phosphoenolpyruvate (R00200, EC 2.7.1.40). Catalysed by pyruvate kinase: PMT_0679.

Threonine biosynthesis, aspartate => homoserine => threonine (module M00018, complete in this genome):
1) L-Aspartate => 4-Phospho-L-aspartate. Reaction R00480 (PMT_0073), as in step 1 of module M00527.
2) 4-Phospho-L-aspartate => L-Aspartate 4-semialdehyde. Reaction R02291 (PMT_0064), as in step 2 of module M00527.
3) L-Aspartate 4-semialdehyde => L-Homoserine. L-Homoserine + NAD+ <=> L-Aspartate 4-semialdehyde + NADH + H+ (R01773, EC 1.1.1.3). Catalysed by homoserine dehydrogenase: PMT_1143. Alternatively: L-Homoserine + NADP+ <=> L-Aspartate 4-semialdehyde + NADPH + H+ (R01775, EC 1.1.1.3). Catalysed by homoserine dehydrogenase: PMT_1143.
4) L-Homoserine => O-Phospho-L-homoserine. ATP + L-Homoserine <=> ADP + O-Phospho-L-homoserine (R01771, EC 2.7.1.39). Catalysed by homoserine kinase: PMT_0426.
5) O-Phospho-L-homoserine => L-Threonine. O-Phospho-L-homoserine + H2O <=> L-Threonine + Orthophosphate (R01466, EC 4.2.3.1). Catalysed by threonine synthase: PMT_2274.

Ornithine biosynthesis, glutamate => ornithine (module M00028, complete in this genome):
1) L-Glutamate => N-Acetyl-L-glutamate. Acetyl-CoA + L-Glutamate <=> CoA + N-Acetyl-L-glutamate (R00259, EC 2.3.1.1). Catalysed by glutamate N-acetyltransferase / amino-acid N-acetyltransferase: PMT_2135.
2) N-Acetyl-L-glutamate => N-Acetyl-L-glutamate 5-phosphate. ATP + N-Acetyl-L-glutamate <=> ADP + N-Acetyl-L-glutamate 5-phosphate (R02649, EC 2.7.2.8). Catalysed by acetylglutamate kinase: PMT_1268.
3) N-Acetyl-L-glutamate 5-phosphate => N-Acetyl-L-glutamate 5-semialdehyde. N-Acetyl-L-glutamate 5-semialdehyde + Orthophosphate + NADP+ <=> N-Acetyl-L-glutamate 5-phosphate + NADPH + H+ (R03443, EC 1.2.1.38). Catalysed by N-acetyl-gamma-glutamyl-phosphate reductase: PMT_0709.
4) N-Acetyl-L-glutamate 5-semialdehyde => N-Acetylornithine. N-Acetylornithine + 2-Oxoglutarate <=> N-Acetyl-L-glutamate 5-semialdehyde + L-Glutamate (R02283, EC 2.6.1.11). Catalysed by acetylornithine/N-succinyldiaminopimelate aminotransferase: PMT_0331.
5) N-Acetylornithine => L-Ornithine. N-Acetylornithine + L-Glutamate <=> L-Ornithine + N-Acetyl-L-glutamate (R02282, EC 2.3.1.35). Catalysed by glutamate N-acetyltransferase / amino-acid N-acetyltransferase: PMT_2135.

Pentose phosphate pathway, non-oxidative phase, fructose-6P => ribose-5P (module M00007, complete in this genome):
1) D-Fructose 6-phosphate + D-Glyceraldehyde 3-phosphate <=> D-Erythrose 4-phosphate + D-Xylulose 5-phosphate (R01067, EC 2.2.1.1). Catalysed by transketolase: PMT_1957.
2) D-Erythrose 4-phosphate + D-Fructose 6-phosphate <=> Sedoheptulose 7-phosphate + D-Glyceraldehyde 3-phosphate. Sedoheptulose 7-phosphate + D-Glyceraldehyde 3-phosphate <=> D-Erythrose 4-phosphate + D-Fructose 6-phosphate (R08575, EC 2.2.1.2). Catalysed by transaldolase: PMT_1248, PMT_1453.
3) Sedoheptulose 7-phosphate + D-Glyceraldehyde 3-phosphate <=> D-Ribose 5-phosphate + D-Xylulose 5-phosphate (R01641, EC 2.2.1.1). Catalysed by transketolase: PMT_1957.
4) D-Xylulose 5-phosphate <=> D-Ribulose 5-phosphate. D-Ribulose 5-phosphate <=> D-Xylulose 5-phosphate (R01529, EC 5.1.3.1). Catalysed by ribulose-phosphate 3-epimerase: PMT_0569.
5) D-Ribulose 5-phosphate <=> D-Ribose 5-phosphate. D-Ribose 5-phosphate <=> D-Ribulose 5-phosphate (R01056, EC 5.3.1.6). Catalysed by ribose 5-phosphate isomerase A: PMT_1511.

Citrate cycle, first carbon oxidation, oxaloacetate => 2-oxoglutarate (module M00010, complete in this genome):
1) Oxaloacetate + Acetyl-CoA => Citrate. Citrate + CoA <=> Acetyl-CoA + H2O + Oxaloacetate (R00351, EC 2.3.3.1, 2.3.3.5). Catalysed by citrate synthase: PMT_2021.
2) Citrate => Isocitrate. Citrate <=> cis-Aconitate + H2O (R01325, EC 4.2.1.3). Catalysed by aconitate hydratase 2 / 2-methylisocitrate dehydratase: PMT_2249. Then: Isocitrate <=> cis-Aconitate + H2O (R01900, EC 4.2.1.3). Catalysed by aconitate hydratase 2 / 2-methylisocitrate dehydratase: PMT_2249. Alternatively: Citrate <=> Isocitrate (R01324, EC 4.2.1.3). Catalysed by aconitate hydratase 2 / 2-methylisocitrate dehydratase: PMT_2249.
3) Isocitrate => 2-Oxoglutarate. Isocitrate + NADP+ <=> Oxalosuccinate + NADPH + H+ (R01899, EC 1.1.1.42). Catalysed by isocitrate dehydrogenase: PMT_1935. Then: Oxalosuccinate <=> 2-Oxoglutarate + CO2 (R00268, EC 1.1.1.42). Catalysed by isocitrate dehydrogenase: PMT_1935. Alternatively: Isocitrate + NADP+ <=> 2-Oxoglutarate + CO2 + NADPH + H+ (R00267, EC 1.1.1.42). Catalysed by isocitrate dehydrogenase: PMT_1935.

Proline biosynthesis, glutamate => proline (module M00015, complete in this genome):
1) L-Glutamate => L-Glutamyl 5-phosphate. ATP + L-Glutamate <=> ADP + L-Glutamyl 5-phosphate (R00239, EC 2.7.2.11). Catalysed by glutamate 5-kinase: PMT_0529.
2) L-Glutamyl 5-phosphate => L-Glutamate 5-semialdehyde. L-Glutamate 5-semialdehyde + Orthophosphate + NADP+ <=> L-Glutamyl 5-phosphate + NADPH + H+ (R03313, EC 1.2.1.41). Catalysed by glutamate-5-semialdehyde dehydrogenase: PMT_0436.
3) L-Glutamate 5-semialdehyde => (S)-1-Pyrroline-5-carboxylate. L-Glutamate 5-semialdehyde <=> (S)-1-Pyrroline-5-carboxylate + H2O (R03314). Non-enzymatic.
4) (S)-1-Pyrroline-5-carboxylate => L-Proline. L-Proline + NADP+ <=> (S)-1-Pyrroline-5-carboxylate + NADPH + H+ (R01251, EC 1.5.1.2). Catalysed by pyrroline-5-carboxylate reductase: PMT_0208.

Arginine biosynthesis, ornithine => arginine (module M00844, complete in this genome):
1) Carbamoyl phosphate + L-Ornithine => L-Citrulline. Carbamoyl phosphate + L-Ornithine <=> Orthophosphate + L-Citrulline (R01398, EC 2.1.3.3). Catalysed by ornithine carbamoyltransferase: PMT_0379.
2) L-Citrulline + L-Aspartate => N-(L-Arginino)succinate. ATP + L-Citrulline + L-Aspartate <=> AMP + Diphosphate + N-(L-Arginino)succinate (R01954, EC 6.3.4.5). Catalysed by argininosuccinate synthase: PMT_2261.
3) N-(L-Arginino)succinate => L-Arginine + Fumarate. N-(L-Arginino)succinate <=> Fumarate + L-Arginine (R01086, EC 4.3.2.1). Catalysed by argininosuccinate lyase: PMT_0013.

Methionine biosynthesis, aspartate => homoserine => methionine (module M00017, partly present):
1) L-Aspartate => 4-Phospho-L-aspartate. Reaction R00480 (PMT_0073), as in step 1 of module M00527.
2) 4-Phospho-L-aspartate => L-Aspartate 4-semialdehyde. Reaction R02291 (PMT_0064), as in step 2 of module M00527.
3) L-Aspartate 4-semialdehyde => L-Homoserine. Reaction R01773 (PMT_1143), as in step 3 of module M00018. Alternatively: Reaction R01775 (PMT_1143), as in step 3 of module M00018.
4) L-Homoserine => O-Succinyl-L-homoserine. Succinyl-CoA + L-Homoserine <=> CoA + O-Succinyl-L-homoserine (R01777, EC 2.3.1.46). Catalysed by homoserine O-succinyltransferase/O-acetyltransferase: PMT_0876.
5) O-Succinyl-L-homoserine => L-Cystathionine. O-Succinyl-L-homoserine + L-Cysteine <=> L-Cystathionine + Succinate (R03260, EC 2.5.1.48). Catalysed by cystathionine gamma-synthase: PMT_0225.
6) From the product of step 3: L-Homoserine => O-Phospho-L-homoserine. Reaction R01771 (PMT_0426), as in step 4 of module M00018.
7) O-Phospho-L-homoserine => L-Cystathionine. Reaction R13363. No gene is listed for this step.
8) L-Cystathionine => L-Homocysteine. Reaction R01286. No gene is listed for this step.
9) L-Homocysteine => L-Methionine. 5-Methyltetrahydrofolate + L-Homocysteine <=> Tetrahydrofolate + L-Methionine (R00946, EC 2.1.1.13). Catalysed by 5-methyltetrahydrofolate--homocysteine methyltransferase: PMT_0729.

Histidine biosynthesis, PRPP => histidine (module M00026, partly present):
1) 5-Phospho-alpha-D-ribose 1-diphosphate => 1-(5-Phospho-D-ribosyl)-ATP. 1-(5-Phospho-D-ribosyl)-ATP + Diphosphate <=> ATP + 5-Phospho-alpha-D-ribose 1-diphosphate (R01071, EC 2.4.2.17). Catalysed by ATP phosphoribosyltransferase: PMT_1193; ATP phosphoribosyltransferase regulatory subunit: PMT_0698.
2) 1-(5-Phospho-D-ribosyl)-ATP => Phosphoribosyl-AMP. 1-(5-Phospho-D-ribosyl)-ATP + H2O <=> Phosphoribosyl-AMP + Diphosphate (R04035, EC 3.6.1.31). Catalysed by phosphoribosyl-AMP cyclohydrolase / phosphoribosyl-ATP pyrophosphohydrolase: PMT_0453.
3) Phosphoribosyl-AMP => 5-(5-Phospho-D-ribosylaminoformimino)-1-(5-phosphoribosyl)-imidazole-4-carboxamide. Phosphoribosyl-AMP + H2O <=> 5-(5-Phospho-D-ribosylaminoformimino)-1-(5-phosphoribosyl)-imidazole-4-carboxamide (R04037, EC 3.5.4.19). Catalysed by phosphoribosyl-AMP cyclohydrolase / phosphoribosyl-ATP pyrophosphohydrolase: PMT_0453.
4) 5-(5-Phospho-D-ribosylaminoformimino)-1-(5-phosphoribosyl)-imidazole-4-carboxamide <=> N-(5'-Phospho-D-1'-ribulosylformimino)-5-amino-1-(5''-phospho-D-ribosyl)-4-imidazolecarboxamide (R04640, EC 5.3.1.16). Catalysed by phosphoribosylformimino-5-aminoimidazole carboxamide ribotide isomerase: PMT_0520.
5) N-(5'-Phospho-D-1'-ribulosylformimino)-5-amino-1-(5''-phospho-D-ribosyl)-4-imidazolecarboxamide => D-erythro-1-(Imidazol-4-yl)glycerol 3-phosphate. N-(5'-Phospho-D-1'-ribulosylformimino)-5-amino-1-(5''-phospho-D-ribosyl)-4-imidazolecarboxamide + L-Glutamine <=> D-erythro-1-(Imidazol-4-yl)glycerol 3-phosphate + 1-(5'-Phosphoribosyl)-5-amino-4-imidazolecarboxamide + L-Glutamate (R04558, EC 4.3.2.10). Catalysed by imidazole glycerol-phosphate synthase subunit HisF: PMT_0100, PMT_0274; imidazole glycerol-phosphate synthase subunit HisH: PMT_0099, PMT_1128.
6) D-erythro-1-(Imidazol-4-yl)glycerol 3-phosphate => 3-(Imidazol-4-yl)-2-oxopropyl phosphate. D-erythro-1-(Imidazol-4-yl)glycerol 3-phosphate <=> 3-(Imidazol-4-yl)-2-oxopropyl phosphate + H2O (R03457, EC 4.2.1.19). Catalysed by imidazoleglycerol-phosphate dehydratase: PMT_1880.
7) 3-(Imidazol-4-yl)-2-oxopropyl phosphate => L-Histidinol phosphate. L-Histidinol phosphate + 2-Oxoglutarate <=> 3-(Imidazol-4-yl)-2-oxopropyl phosphate + L-Glutamate (R03243, EC 2.6.1.9). Catalysed by histidinol-phosphate aminotransferase: PMT_2069.
8) L-Histidinol phosphate => L-Histidinol. Reaction R03013. No gene is listed for this step.
9) L-Histidinol => L-Histidinal. L-Histidinol + NAD+ <=> L-Histidinal + NADH + H+ (R03012, EC 1.1.1.23). Catalysed by histidinol dehydrogenase: PMT_1510.
10) L-Histidinal => L-Histidine. L-Histidinal + H2O + NAD+ <=> L-Histidine + NADH + H+ (R01163, EC 1.1.1.23). Catalysed by histidinol dehydrogenase: PMT_1510.

Shikimate pathway, phosphoenolpyruvate + erythrose-4P => chorismate (module M00022, partly present):
1) Phosphoenolpyruvate + D-Erythrose 4-phosphate => 2-Dehydro-3-deoxy-D-arabino-heptonate 7-phosphate. Phosphoenolpyruvate + D-Erythrose 4-phosphate + H2O <=> 2-Dehydro-3-deoxy-D-arabino-heptonate 7-phosphate + Orthophosphate (R01826, EC 2.5.1.54). Catalysed by 3-deoxy-7-phosphoheptulonate synthase: PMT_2248.
2) 2-Dehydro-3-deoxy-D-arabino-heptonate 7-phosphate => 3-Dehydroquinate. 2-Dehydro-3-deoxy-D-arabino-heptonate 7-phosphate <=> 3-Dehydroquinate + Orthophosphate (R03083, EC 4.2.3.4). Catalysed by 3-dehydroquinate synthase: PMT_0667.
3) 3-Dehydroquinate => 3-Dehydroshikimate. 3-Dehydroquinate <=> 3-Dehydroshikimate + H2O (R03084, EC 4.2.1.10). Catalysed by 3-dehydroquinate dehydratase II: PMT_0195.
4) 3-Dehydroshikimate => Shikimate. Reaction R02413. No gene is listed for this step.
5) Shikimate => Shikimate 3-phosphate. ATP + Shikimate <=> ADP + Shikimate 3-phosphate (R02412, EC 2.7.1.71). Catalysed by shikimate kinase: PMT_0163.
6) Shikimate 3-phosphate => 5-O-(1-Carboxyvinyl)-3-phosphoshikimate. Phosphoenolpyruvate + Shikimate 3-phosphate <=> Orthophosphate + 5-O-(1-Carboxyvinyl)-3-phosphoshikimate (R03460, EC 2.5.1.19). Catalysed by 3-phosphoshikimate 1-carboxyvinyltransferase: PMT_0398.
7) 5-O-(1-Carboxyvinyl)-3-phosphoshikimate => Chorismate. 5-O-(1-Carboxyvinyl)-3-phosphoshikimate <=> Chorismate + Orthophosphate (R01714, EC 4.2.3.5). Catalysed by chorismate synthase: PMT_1795.

Tryptophan biosynthesis, chorismate => tryptophan (module M00023, partly present):
1) Chorismate => Anthranilate. Chorismate + Ammonia <=> Anthranilate + Pyruvate + H2O (R00985, EC 4.1.3.27). Catalysed by anthranilate synthase component I: PMT_1711. Alternatively: Chorismate + L-Glutamine <=> Anthranilate + Pyruvate + L-Glutamate (R00986, EC 4.1.3.27). Catalysed by anthranilate synthase component I: PMT_1711.
2) Anthranilate => N-(5-Phospho-D-ribosyl)anthranilate. N-(5-Phospho-D-ribosyl)anthranilate + Diphosphate <=> Anthranilate + 5-Phospho-alpha-D-ribose 1-diphosphate (R01073, EC 2.4.2.18). Catalysed by anthranilate phosphoribosyltransferase: PMT_0654.
3) N-(5-Phospho-D-ribosyl)anthranilate <=> 1-(2-Carboxyphenylamino)-1-deoxy-D-ribulose 5-phosphate (R03509, EC 5.3.1.24). Catalysed by phosphoribosylanthranilate isomerase: PMT_1226.
4) 1-(2-Carboxyphenylamino)-1-deoxy-D-ribulose 5-phosphate => Indoleglycerol phosphate. 1-(2-Carboxyphenylamino)-1-deoxy-D-ribulose 5-phosphate <=> Indoleglycerol phosphate + CO2 + H2O (R03508, EC 4.1.1.48). Catalysed by indole-3-glycerol phosphate synthase: PMT_0336.
5) Indoleglycerol phosphate => L-Tryptophan. L-Serine + Indoleglycerol phosphate <=> L-Tryptophan + D-Glyceraldehyde 3-phosphate + H2O (R02722, EC 4.2.1.20). Catalysed by tryptophan synthase alpha chain: PMT_0465; tryptophan synthase beta chain: PMT_2027.

Phenylalanine biosynthesis, chorismate => phenylpyruvate => phenylalanine (module M00024, partly present):
1) Chorismate <=> Prephenate (R01715, EC 5.4.99.5). Catalysed by chorismate mutase: PMT_1366.
2) Prephenate => Phenylpyruvate. Prephenate <=> Phenylpyruvate + H2O + CO2 (R01373, EC 4.2.1.51). Catalysed by prephenate dehydratase: PMT_1786.
3) Phenylpyruvate => L-Phenylalanine. L-Phenylalanine + 2-Oxoglutarate <=> Phenylpyruvate + L-Glutamate (R00694, EC 2.6.1.1, 2.6.1.9). Catalysed by aspartate aminotransferase: PMT_0779; histidinol-phosphate aminotransferase: PMT_2069.

Isoleucine biosynthesis, pyruvate => 2-oxobutanoate (module M00535, partly present):
1) Pyruvate => (R)-2-Methylmalate. Reaction R07399. No gene is listed for this step.
2) (R)-2-Methylmalate => 2-Methylmaleate. (R)-2-Methylmalate <=> 2-Methylmaleate + H2O (R03896, EC 4.2.1.35). Catalysed by 3-isopropylmalate/(R)-2-methylmalate dehydratase large subunit: PMT_1844; 3-isopropylmalate/(R)-2-methylmalate dehydratase small subunit: PMT_1843.
3) 2-Methylmaleate => D-erythro-3-Methylmalate. 2-Methylmaleate + H2O <=> D-erythro-3-Methylmalate (R03898, EC 4.2.1.35). Catalysed by 3-isopropylmalate/(R)-2-methylmalate dehydratase large subunit: PMT_1844; 3-isopropylmalate/(R)-2-methylmalate dehydratase small subunit: PMT_1843.
4) D-erythro-3-Methylmalate => 2-Oxobutanoate. 2-Oxobutanoate + CO2 + NADH + H+ <=> D-erythro-3-Methylmalate + NAD+ (R00994, EC 1.1.1.85). Catalysed by 3-isopropylmalate dehydrogenase: PMT_0531.

Further reactions:
  N-Succinyl-2-L-amino-6-oxoheptanedioate => N-Succinyl-LL-2,6-diaminoheptanedioate. N-Succinyl-LL-2,6-diaminoheptanedioate + 2-Oxoglutarate <=> N-Succinyl-2-L-amino-6-oxoheptanedioate + L-Glutamate (R04475, EC 2.6.1.17). Catalysed by acetylornithine/N-succinyldiaminopimelate aminotransferase: PMT_0331.
  L-Threonine => 2-Oxobutanoate. L-Threonine <=> 2-Oxobutanoate + Ammonia (R00996, EC 4.3.1.19). Catalysed by threonine dehydratase: PMT_0684.
  L-Methionine => S-Adenosyl-L-methionine. Orthophosphate + Diphosphate + S-Adenosyl-L-methionine <=> ATP + L-Methionine + H2O (R00177, EC 2.5.1.6). Catalysed by S-adenosylmethionine synthetase: PMT_1670.
  L-Cystathionine => L-Cysteine. L-Cystathionine + H2O <=> L-Cysteine + Ammonia + 2-Oxobutanoate (R01001, EC 4.4.1.1). Catalysed by cystathionine gamma-lyase: PMT_0226.
  D-Fructose 1,6-bisphosphate <=> D-Glyceraldehyde 3-phosphate. D-Fructose 1,6-bisphosphate <=> Glycerone phosphate + D-Glyceraldehyde 3-phosphate (R01068, EC 4.1.2.13). Catalysed by fructose-bisphosphate aldolase, class II: PMT_0537.
  3-Phospho-D-glycerate <=> 3-Phosphonooxypyruvate. 3-Phospho-D-glycerate + NAD+ <=> 3-Phosphonooxypyruvate + NADH + H+ (R01513, EC 1.1.1.95). Catalysed by D-3-phosphoglycerate dehydrogenase / 2-oxoglutarate reductase: PMT_1431.
  3-(4-Hydroxyphenyl)pyruvate => L-Tyrosine. L-Tyrosine + 2-Oxoglutarate <=> 3-(4-Hydroxyphenyl)pyruvate + L-Glutamate (R00734, EC 2.6.1.1, 2.6.1.9). Catalysed by aspartate aminotransferase: PMT_0779; histidinol-phosphate aminotransferase: PMT_2069.
  L-Arogenate => L-Phenylalanine. L-Arogenate <=> L-Phenylalanine + H2O + CO2 (R00691, EC 4.2.1.51). Catalysed by prephenate dehydratase: PMT_1786.
  L-Serine => O-Acetyl-L-serine. L-Serine + Acetyl-CoA <=> O-Acetyl-L-serine + CoA (R00586, EC 2.3.1.30). Catalysed by serine O-acetyltransferase: PMT_0117.
  D-Ribose 5-phosphate => 5-Phospho-alpha-D-ribose 1-diphosphate. ATP + D-Ribose 5-phosphate <=> AMP + 5-Phospho-alpha-D-ribose 1-diphosphate (R01049, EC 2.7.6.1). Catalysed by ribose-phosphate pyrophosphokinase: PMT_1074.
  3-Methyl-2-oxobutanoic acid => alpha-Isopropylmalate. alpha-Isopropylmalate + CoA <=> Acetyl-CoA + 3-Methyl-2-oxobutanoic acid + H2O (R01213, EC 2.3.3.13). Catalysed by 2-isopropylmalate synthase: PMT_1121.
  alpha-Isopropylmalate => (2R,3S)-3-Isopropylmalate. (2R,3S)-3-Isopropylmalate <=> alpha-Isopropylmalate (R10170, EC 4.2.1.33). Catalysed by 3-isopropylmalate/(R)-2-methylmalate dehydratase large subunit: PMT_1844; 3-isopropylmalate/(R)-2-methylmalate dehydratase small subunit: PMT_1843.
  (2R,3S)-3-Isopropylmalate => 4-Methyl-2-oxopentanoate. (2R,3S)-3-Isopropylmalate + NAD+ <=> 4-Methyl-2-oxopentanoate + CO2 + NADH + H+ (R10052, EC 1.1.1.85). Catalysed by 3-isopropylmalate dehydrogenase: PMT_0531.
  L-Aspartate <=> Oxaloacetate. L-Aspartate + 2-Oxoglutarate <=> Oxaloacetate + L-Glutamate (R00355, EC 2.6.1.1). Catalysed by aspartate aminotransferase: PMT_0779.
  L-Glutamate => L-Glutamine. ATP + L-Glutamate + Ammonia <=> ADP + Orthophosphate + L-Glutamine (R00253, EC 6.3.1.2). Catalysed by glutamine synthetase: PMT_0601.
  Glycine <=> L-Serine. 5,10-Methylenetetrahydrofolate + Glycine + H2O <=> Tetrahydrofolate + L-Serine (R00945, EC 2.1.2.1). Catalysed by glycine hydroxymethyltransferase: PMT_1847.
  L-Serine => Pyruvate. L-Serine <=> Pyruvate + Ammonia (R00220, EC 4.3.1.19). Catalysed by threonine dehydratase: PMT_0684.
  (S)-1-Pyrroline-5-carboxylate => L-Proline. L-Proline + NAD+ <=> (S)-1-Pyrroline-5-carboxylate + NADH + H+ (R01248, EC 1.5.1.2). Catalysed by pyrroline-5-carboxylate reductase: PMT_0208.
  L-Histidinol => L-Histidine. L-Histidinol + 2 NAD+ + H2O <=> L-Histidine + 2 NADH + 2 H+ (R01158, EC 1.1.1.23). Catalysed by histidinol dehydrogenase: PMT_1510.
  L-Leucine <=> 4-Methyl-2-oxopentanoate. L-Leucine + 2-Oxoglutarate <=> 4-Methyl-2-oxopentanoate + L-Glutamate (R01090, EC 2.6.1.42). Catalysed by branched-chain amino acid aminotransferase: PMT_0728.

Modules complete in this genome:
  Lysine biosynthesis, DAP aminotransferase pathway, aspartate => lysine (M00527)
  Valine/isoleucine biosynthesis, pyruvate => valine / 2-oxobutanoate => isoleucine (M00019)
  Cysteine biosynthesis, serine => cysteine (M00021)
  Ornithine biosynthesis, glutamate => ornithine (M00028)
  Citrate cycle, first carbon oxidation, oxaloacetate => 2-oxoglutarate (M00010)
  Glycolysis, core module involving three-carbon compounds (M00002)
  PRPP biosynthesis, ribose-5P => PRPP (M00005)
  Pentose phosphate pathway, non-oxidative phase, fructose-6P => ribose-5P (M00007)
  Proline biosynthesis, glutamate => proline (M00015)
  Threonine biosynthesis, aspartate => homoserine => threonine (M00018)
  Isoleucine biosynthesis, threonine => 2-oxobutanoate => isoleucine (M00570)
  Leucine biosynthesis, 2-oxoisovalerate => 2-oxoisocaproate (M00432)
  Arginine biosynthesis, ornithine => arginine (M00844)
